StreptococcusLutetiensis.mdl (vicru93/Community-scale-metabolic-modelling-in-AD): Valine, leucine and isoleucine degradation
Organism: an organism or community that the file does not name
3 reactions and 2 genes.
The model file names no subsystems; reactions are grouped by the subsystem or pathway that their identifiers have in BiGG, VMH, KEGG or MetaCyc, so a group may be only a fragment of its pathway.

1. L-Isoleucine:2-oxoglutarate aminotransferase, EC 2.6.1.42
   2-Oxoglutarate + L-Isoleucine <=> L-Glutamate + 3MOP  (cytosol)
   Genes: REF_Streptococcus_lutetiensis_RAST.CDS.710_mRNA and REF_Streptococcus_lutetiensis_RAST.CDS.710

2. L-Valine:2-oxoglutarate aminotransferase, EC 2.6.1.6, 2.6.1.42
   2-Oxoglutarate + L-Valine <=> L-Glutamate + 3-Methyl-2-oxobutanoate  (cytosol)
   Genes: REF_Streptococcus_lutetiensis_RAST.CDS.710_mRNA and REF_Streptococcus_lutetiensis_RAST.CDS.710

3. L-Leucine:2-oxoglutarate aminotransferase, EC 2.6.1.6, 2.6.1.42, 2.6.1.67
   2-Oxoglutarate + L-Leucine <=> L-Glutamate + 4MOP  (cytosol)
   Genes: REF_Streptococcus_lutetiensis_RAST.CDS.710_mRNA and REF_Streptococcus_lutetiensis_RAST.CDS.710